One subsystem of Path2Models BMID000000140740, a genome-scale metabolic model of Burkholderia mallei (strain NCTC 10229): 20 reactions and 29 genes.
The model assigns no subsystems; reactions are grouped by the KEGG pathway of their KEGG reaction, so a group may be only a fragment of its pathway. Arrows are two-way because the pipeline did not curate directions.

reaction | equation | compartment | EC | gene rule | PMID
L-aspartate:NADP+ oxidoreductase (deaminating) | H(+) + H(+) + Iminoaspartate + NADPH <-> L-aspartate(1-) + NADP(+) | intracellular | 1.4.1.21 | BMA10229_0588 or BMA10229_A1024 | -
L-aspartate:NAD+ oxidoreductase (deaminating) | H(+) + H(+) + NADH(2-) + Iminoaspartate <-> L-aspartate(1-) + NAD(+) | intracellular | 1.4.1.21 | BMA10229_0588 or BMA10229_A1024 | -
L-aspartate:oxygen oxidoreductase | H(+) + hydrogen peroxide + Iminoaspartate <-> dioxygen + L-aspartate(1-) | intracellular | 1.4.3.16 | BMA10229_A1024 or BMA10229_0588 or MetaCyc_GJI8_1023_MONOMER | -
Deamido-NAD+:L-glutamine amido-ligase (AMP-forming) | H2O + ATP + deamido-NAD(2-) + L-glutamine zwitterion <-> H(+) + diphosphate(3-) + AMP + NAD(+) + L-glutamate | intracellular | 6.3.1.5, 6.3.5.1 | BMA10229_A3012 or BMA10229_0698 or MetaCyc_GJI8_3012_MONOMER | -
deamido-NAD+:ammonia ligase (AMP-forming) | H(+) + diphosphate(3-) + AMP + NAD(+) <-> NH4(+) + ATP + deamido-NAD(2-) | intracellular | 6.3.1.5, 6.3.5.1 | BMA10229_0698 or BMA10229_A3012 or MetaCyc_GJI8_3012_MONOMER or MetaCyc_GJI8_4106_MONOMER | -
ATP:nicotinamide-nucleotide adenylyltransferase | H(+) + nicotinate beta-D-ribonucleotide + ATP <-> diphosphate(3-) + deamido-NAD(2-) | intracellular | 2.7.7.1, 2.7.7.18 | BMA10229_A0795 or MetaCyc_GJI8_795_MONOMER | -
Nicotinate-nucleotide:pyrophosphate phosphoribosyltransferase (carboxylating) | 2 H(+) + 5-phosphoribosyl diphosphate + quinolinate(2-) <-> diphosphate(3-) + CO(2) + nicotinate beta-D-ribonucleotide | intracellular | 2.4.2.19 | BMA10229_A1025 or MetaCyc_GJI8_1025_MONOMER | -
Nicotinate D-ribonucleotide phosphohydrolase | nicotinate beta-D-ribonucleotide + H2O <-> beta-D-ribosylnicotinate + phosphate | intracellular | 3.1.3.5 | BMA10229_A0050 | -
Nicotinate D-ribonucleotide:diphosphate phosphoribosyltransferase | H(+) + nicotinate + 5-phosphoribosyl diphosphate <-> diphosphate(3-) + nicotinate beta-D-ribonucleotide | intracellular | 2.4.2.11 | BMA10229_A2781 or MetaCyc_GJI8_2781_MONOMER | -
Nicotinamide-D-ribonucleotide amidohydrolase | H2O + beta-nicotinamide D-ribonucleotide <-> NH4(+) + nicotinate beta-D-ribonucleotide | intracellular | 3.5.1.42 | MetaCyc_GJI8_1259_MONOMER | -
Nicotinamide amidohydrolase | H2O + nicotinamide <-> NH4(+) + nicotinate | intracellular | 3.5.1.19 | BMA10229_A3377 or MetaCyc_GJI8_4048_MONOMER or MetaCyc_GJI8_3375_MONOMER | -
ATP:nicotinamide-nucleotide adenylyltransferase | H(+) + ATP + beta-nicotinamide D-ribonucleotide <-> diphosphate(3-) + NAD(+) | intracellular | 2.7.7.1, 2.7.7.18 | BMA10229_A0795 | -
ATP:NAD+ 2'-phosphotransferase | H(+) + NADP(+) + ADP <-> ATP + NAD(+) | intracellular | 2.7.1.23 | BMA10229_A1106 or BMA10229_A1142 or BMA10229_A1143 or BMA10229_A1144 or MetaCyc_GJI8_1106_MONOMER | -
NADPH:NAD+ oxidoreductase | NADPH + NAD(+) <-> NADH(2-) + NADP(+) | intracellular | 1.6.1.1, 1.6.1.2 | BMA10229_A1143 or BMA10229_A1142 or BMA10229_A1144 or BMA10229_A1106 or MetaCyc_GJI8_1142_MONOMER or MetaCyc_GJI8_1143_MONOMER or MetaCyc_GJI8_1144_MONOMER | -
NADP+ 2'-phosphohydrolase | H2O + NADP(+) <-> NAD(+) + phosphate | intracellular | 3.1.3.- | - | -
NAD nucleosidase, mitochondrial | H2O + NAD(+) <-> H(+) + nicotinamide + ADP-D-ribose | intracellular | 3.2.2.5, 3.2.2.6, 3.5.1.- | - | -
Nicotinamide D-ribonucleotide phosphoribohydrolase | H2O + beta-nicotinamide D-ribonucleotide <-> H(+) + nicotinamide + D-ribose 5-phosphate | intracellular | 3.2.2.14 | - | -
NAD+ phosphohydrolase | H2O + NAD(+) <-> 2 H(+) + AMP + beta-nicotinamide D-ribonucleotide | intracellular | 3.6.1.22, 3.6.1.9, 6.5.1.2 | MetaCyc_GJI8_4545_MONOMER | -
Nicotinamide ribonucleotide phosphohydrolase | H2O + beta-nicotinamide D-ribonucleotide <-> beta-nicotinamide D-riboside + phosphate | intracellular | 3.1.3.5 | BMA10229_A0050 | -
glycerone phosphate:iminosuccinate alkyltransferase (cyclizing) | Iminoaspartate + glycerone phosphate <-> 2 H2O + quinolinate(2-) + phosphate | intracellular | 2.5.1.72 | BMA10229_A1026 or MetaCyc_GJI8_1026_MONOMER | -

Subsystem: Nicotinate and nicotinamide metabolism